PYRUVATE METABOLISM in an organism or community that the file does not name
Subsystem of AUG15_reduced_model_CF_WT_P6_Bio143 (LewisLabUCSD/iCHO3K), a genome-scale metabolic model of an organism or community that the file does not name. It holds 21 reactions and 32 genes.

- h2o + (r)-s-lactoylglutathionate(1-) => H+ + reduced glutathione + (r)-lactate in the mitochondrion. hydroxyacylglutathione hydrolase, mitochondrial (EC 3.1.2.6), encoded by Hagh.
- h2o + NAD+ + (s)-lactaldehyde => 2 H+ + NADH + (s)-lactate in the mitochondrion. lactaldehyde dehydrogenase, mitochondrial, encoded by Aldh6a1 or Aldh5a1 or Aldh4a1 or Aldh18a1 or Aldh2 or Aldh1b1.
- NADP+ + (s)-malate(2-) => co2 + NADPH + pyruvate in the cytosol. malic enzyme (NADP) (EC 1.1.1.40), encoded by Me1.
- glyceraldehyde 3-phosphate => phosphate + methylglyoxal in the cytosol. methyglyoxylate synthase 2 (from g3p), no gene assigned.
- H+ + NADPH + methylglyoxal => NADP+ + acetol cytosol in the cytosol. aldose reductase (methylglyoxal) (EC 1.1.1, 1.1.1.-), encoded by LOC100751755 or Akr1b1 or Akr1a1.
- H+ + NADPH + acetol cytosol => NADP+ + (s)-propane-1,2-diol in the cytosol. aldose reductase (acetol), encoded by LOC100751755 or Akr1b1 or Akr1a1.
- NAD+ + (s)-propane-1,2-diol => H+ + NADH + (s)-lactaldehyde in the cytosol. alcohol dehydrogenase (L-1,2-propanediol), encoded by LOC100767633 or LOC100756617 or LOC100760081 or LOC100767061 or Adh7 or Adh5 or Adhfe1 or LOC100773005.
- NAD+ + (s)-lactaldehyde => H+ + NADH + methylglyoxal in the cytosol. alcohol dehydrogenase (L-lactaldehyde) (EC 1.1.1.21, 1.1.1.6, 1.1.1.78), encoded by LOC100767633 or LOC100756617 or LOC100760081 or LOC100767061 or Adh7 or Adh5 or Adhfe1 or LOC100773005.
- H+ + NADPH + methylglyoxal => NADP+ + (r)-lactaldehyde in the cytosol. Glyoxylate Reductase (NADP+), encoded by Grhpr.
- NAD+ + (r)-lactaldehyde => H+ + NADH + methylglyoxal in the cytosol. alcohol dehydrogenase (D-lactaldehyde), encoded by LOC100767633 or LOC100756617 or LOC100760081 or LOC100767061 or Adh7 or Adh5 or Adhfe1 or LOC100773005.
- NADP+ + (r)-lactaldehyde <=> H+ + NADPH + methylglyoxal in the cytosol. D-lactaldehyde dehydrogenase, encoded by Grhpr.
- H+ + NADH + methylglyoxal => NAD+ + (r)-lactaldehyde in the cytosol. D-Lactaldehyde:NAD+ 1-oxidoreductase (EC 1.1.1.78, 1.1.1.79), encoded by Akr1b1.
- NAD+ + reduced glutathione + (r)-lactaldehyde <=> H+ + NADH + (r)-s-lactoylglutathionate(1-) in the cytosol. D-Lactaldehyde:NAD+ oxidoreductase (glutathione-formylating), encoded by Adh5.
- h2o + (r)-s-lactoylglutathionate(1-) => H+ + reduced glutathione + (r)-lactate in the cytosol. hydroxyacylglutathione hydrolase (EC 3.1.2.6), encoded by Hagh.
- h2o + NAD+ + (r)-lactaldehyde => 2 H+ + NADH + (r)-lactate in the cytosol. lactaldehyde dehydrogenase (EC 1.2.1.23, 1.2.1.3), encoded by LOC100756470 or Aldh1a3 or LOC100755596 or LOC100757658 or LOC100757371 or Aldh7a1 or Aldh9a1 or Aldh3b2 or Aldh1a2.
- H+ + NADH + (r)-lactaldehyde => NAD+ + (r)-propane-1,2-diol in the cytosol. Propane-1,2-diol:NAD+ 1-oxidoreductase, encoded by Akr1b1.
- NAD+ + (r)-propane-1,2-diol => H+ + NADH + (r)-lactaldehyde in the cytosol. alcohol dehydrogenase (D-1,2-propanediol) (EC 1.1.1.77), encoded by LOC100767633 or LOC100756617 or LOC100760081 or LOC100767061 or Adh7 or Adh5 or Adhfe1 or LOC100773005.
- H+ + NADPH + (r)-lactaldehyde => NADP+ + (r)-propane-1,2-diol in the cytosol. Propane-1,2-diol:NADP+ 1-oxidoreductase (EC 1.1.1), encoded by Akr1a1 or LOC100757262 or Akr1b8 or Akr1b1.
- H+ + NADPH + (s)-lactaldehyde => NADP+ + (r)-propane-1,2-diol in the cytosol. Propane-1, 2-Diol:NAD+ 1-Oxidoreductase, encoded by Akr1b1 or Akr1b8.
- h2o + NAD+ + (s)-lactaldehyde => 2 H+ + NADH + (s)-lactate in the cytosol. lactaldehyde dehydrogenase (EC 1.2.1.22), encoded by LOC100756470 or Aldh1a3 or LOC100755596 or LOC100757658 or LOC100757371 or Aldh7a1 or Aldh9a1 or Aldh3b2 or Aldh1a2.
- pyruvate + atp c10h12n5o13p3 + bicarbonate => H+ + oxaloacetate + adp c10h12n5o10p2 + phosphate in the mitochondrion. pyruvate carboxylase (EC 6.4.1.1), encoded by Pc.